RNA polymerase - Rahnella aquatilis HX2
KEGG pathway raa03020
Organism: Rahnella aquatilis HX2 (Prokaryotes > Bacteria > Enterobacteria > Rahnella)
Genes are placed on KEGG's reference pathway by orthology. The organism may not use every step.
Class: Genetic Information Processing > Transcription

Genes:
  rpoB (Q7S_21000): DNA-directed RNA polymerase subunit beta [K03043; EC 2.7.7.6]
  Q7S_20995: DNA-directed RNA polymerase subunit beta' [K03046; EC 2.7.7.6]
  Q7S_01835: DNA-directed RNA polymerase subunit alpha [K03040; EC 2.7.7.6]
  rpoZ (Q7S_22200): DNA-directed RNA polymerase subunit omega [K03060; EC 2.7.7.6]
